Glycolysis / Gluconeogenesis - Mycoplasmopsis bovis CQ-W70
KEGG pathway mbq00010
Organism: Mycoplasmopsis bovis CQ-W70 (Prokaryotes > Bacteria > Mycoplasmatota > Mycoplasmopsis)
Genes are placed on KEGG's reference pathway by orthology. The organism may not use every step.
Only part of this genome's gene assignments is listed here.
Class: Metabolism > Carbohydrate metabolism

[Reactions]
* alpha-D-Glucose 6-phosphate <=> D-Fructose 6-phosphate (R13199, EC 5.3.1.9). Catalysed by glucose-6-phosphate isomerase: K668_02230, pgi (K668_02235).
* 3-Phospho-D-glyceroyl phosphate <=> 3-Phospho-D-glycerate. ATP + 3-Phospho-D-glycerate <=> ADP + 3-Phospho-D-glyceroyl phosphate (R01512, EC 2.7.2.3). Catalysed by phosphoglycerate kinase: pgk (K668_03145).
* 2-Phospho-D-glycerate <=> Phosphoenolpyruvate. 2-Phospho-D-glycerate <=> Phosphoenolpyruvate + H2O (R00658, EC 4.2.1.11). Catalysed by enolase 1/2/3: eno (K668_02220).
* Phosphoenolpyruvate => Pyruvate. ATP + Pyruvate <=> ADP + Phosphoenolpyruvate (R00200, EC 2.7.1.40). Catalysed by pyruvate kinase: K668_00745.
* Pyruvate + Thiamin diphosphate => 2-(alpha-Hydroxyethyl)thiamine diphosphate. Pyruvate + Thiamin diphosphate <=> 2-(alpha-Hydroxyethyl)thiamine diphosphate + CO2 (R00014, EC 1.2.4.1). Catalysed by pyruvate dehydrogenase E1 component subunit alpha: K668_00485; pyruvate dehydrogenase E1 component subunit beta: K668_00490.
* 2-(alpha-Hydroxyethyl)thiamine diphosphate + Enzyme N6-(lipoyl)lysine <=> [Dihydrolipoyllysine-residue acetyltransferase] S-acetyldihydrolipoyllysine + Thiamin diphosphate (R03270, EC 1.2.4.1). Catalysed by pyruvate dehydrogenase E1 component subunit alpha: K668_00485; pyruvate dehydrogenase E1 component subunit beta: K668_00490.
* Enzyme N6-(dihydrolipoyl)lysine <=> Enzyme N6-(lipoyl)lysine. Enzyme N6-(dihydrolipoyl)lysine + NAD+ <=> Enzyme N6-(lipoyl)lysine + NADH + H+ (R07618, EC 1.8.1.4). Catalysed by dihydrolipoyl dehydrogenase: K668_00505.
* alpha-D-Glucose 6-phosphate <=> beta-D-Glucose 6-phosphate (R02739, EC 5.3.1.9). Catalysed by glucose-6-phosphate isomerase: K668_02230, pgi.
* alpha-D-Glucose 6-phosphate <=> beta-D-Fructose 6-phosphate (R02740, EC 5.3.1.9). Catalysed by glucose-6-phosphate isomerase: K668_02230, pgi.
* Ethanol <=> Acetaldehyde. Ethanol + NAD+ <=> Acetaldehyde + NADH + H+ (R00754, EC 1.1.1.1). Catalysed by alcohol dehydrogenase, propanol-preferring: K668_01660.

[Modules complete in this genome]
* Glycolysis, core module involving three-carbon compounds (M00002)
